Pentose phosphate pathway in an organism or community that the file does not name
Subsystem of 2024_论文复原 (nk17111025-hub/ATCC23270-GEM), a genome-scale metabolic model of an organism or community that the file does not name. It holds 8 reactions and 9 genes.
The model file names no subsystems; reactions are grouped by the subsystem or pathway that their identifiers have in BiGG, VMH, KEGG or MetaCyc, so a group may be only a fragment of its pathway.

1. glucose 6-phosphate dehydrogenase
   h + NADPH + D-Glucono-1,5-lactone_6-phosphate => NADP + beta-D-Glucose_6-phosphate  (cytosol)
   Genes: AFE_2025

2. 6-phosphogluconolactonase, EC 3.1.1.31
   H2O + D-Glucono-1,5-lactone_6-phosphate <=> h + 6-Phospho-D-gluconate  (cytosol)
   Genes: AFE_2833

3. Sedoheptulose 1,7-bisphosphate D-glyceraldehyde-3-phosphate-lyase, EC 4.1.2, 4.1.2.13
   D-Erythrose_4-phosphate + Glycerone_phosphate <=> Sedoheptulose_1,7-bisphosphate  (cytosol)
   Genes: AFE_1676 and AFE_3248

4. ribulose 5-phosphate 3-epimerase, EC 5.1.3.1
   D-Ribulose_5-phosphate <=> D-Xylulose_5-phosphate  (cytosol)
   Genes: AFE_3247

5. transketolase, EC 2.2.1.1
   D-Erythrose_4-phosphate + D-Xylulose_5-phosphate <=> D-Glyceraldehyde_3-phosphate + beta-D-Fructose_6-phosphate  (cytosol)
   Genes: AFE_1843 and AFE_3252

6. transaldolase, EC 2.2.1.2
   D-Glyceraldehyde_3-phosphate + Sedoheptulose_7-phosphate <=> D-Erythrose_4-phosphate + beta-D-Fructose_6-phosphate  (cytosol)
   Genes: AFE_0419

7. transketolase, EC 2.2.1.1
   D-Glyceraldehyde_3-phosphate + Sedoheptulose_7-phosphate <=> D-Ribose_5-phosphate + D-Xylulose_5-phosphate  (cytosol)
   Genes: AFE_1843 and AFE_3252

8. ribose-5-phosphate isomerase, EC 5.3.1.6
   D-Ribose_5-phosphate => D-Ribulose_5-phosphate  (cytosol)
   Genes: AFE_0629